One subsystem of Results_151012_glucose_0.25_iMM904_NADcorrected_1127_FTHFLm_YPD (tlawrence3/Tasmanian-Devil), a genome-scale metabolic model of Saccharomyces cerevisiae S288C: 10 reactions and 11 genes.
The model file names no subsystems; reactions are grouped by the subsystem or pathway that their identifiers have in BiGG, VMH, KEGG or MetaCyc, so a group may be only a fragment of its pathway.

reaction | equation | compartment | EC | gene rule | PMID
Acteylornithine transaminase  irreversible  mitochondrial | N Acetyl L glutamate 5 semialdehyde + L_Glutamate => N2 Acetyl L ornithine + 2_Oxoglutarate | mitochondrion | 2.6.1.11 | ARG8 [YOL140W] | -
Ornithine transacetylase  irreversible  mitochondrial | N2 Acetyl L ornithine + L_Glutamate => N Acetyl L glutamate + Ornithine | mitochondrion | 2.3.1.35 | ARG7 [YMR062C] | -
Acetylglutamate kinase  mitochondrial | N Acetyl L glutamate + ATP => N Acetyl L glutamyl 5 phosphate + ADP | mitochondrion | 2.7.2.8 | ARG56 [YER069W] | -
Argininosuccinate lyase | N omega L Arginino succinate <=> L_Arginine + Fumarate | cytosol | 4.3.2.1 | ARG4 [YHR018C] | -
Carbamoyl-phosphate synthase (glutamine-hydrolysing) | 2 ATP + L_Glutamine + H2O + Bicarbonate => 2 ADP + Carbamoyl_phosphate + L_Glutamate + 2 H + Phosphate | cytosol | 6.3.5.5 | (CPA2 [YJR109C] and CPA1 [YOR303W]) or URA2 [YJL130C] | -
Glutamate 5-kinase | ATP + L_Glutamate => ADP + L Glutamate 5 phosphate | cytosol | 2.7.2.11 | PRO1 [YDR300C] | -
Glutamate-5-semialdehyde dehydrogenase | L Glutamate 5 phosphate + H + Nicotinamide adenine dinucleotide phosphate reduced => L Glutamate 5 semialdehyde + Nicotinamide adenine dinucleotide phosphate + Phosphate | cytosol | 1.2.1.41 | PRO2 [YOR323C] | -
Glutamate 5 semialdehyde dehydrogenase | L Glutamate 5 phosphate + H + Nicotinamide adenine dinucleotide reduced => L Glutamate 5 semialdehyde + Nicotinamide adenine dinucleotide + Phosphate | cytosol | 1.2.1.41 | PRO2 [YOR323C] | -
Ornithine transaminase | 2_Oxoglutarate + Ornithine => L Glutamate 5 semialdehyde + L_Glutamate | cytosol | 2.6.1.13 | CAR2 [YLR438W] | -
Pyrroline-5-carboxylate reductase | 1 Pyrroline 5 carboxylate + 2 H + Nicotinamide adenine dinucleotide phosphate reduced => Nicotinamide adenine dinucleotide phosphate + L_Proline | cytosol | 1.5.1.2 | PRO3 [YER023W] | -

Genes: ARG56, ARG8, ARG4, CPA2, CPA1, URA2, PRO2, PRO1, CAR2, ARG7, PRO3

Subsystem: Arginine and proline metabolism